Pathway: Nitrogen metabolism - Vibrio cholerae O1 2010EL-1786
KEGG pathway vce00910
Organism: Vibrio cholerae O1 2010EL-1786 (Prokaryotes > Bacteria > other Gammaproteobacteria > Vibrio)
Derived from the reference map by orthology, which does not show that the pathway is active here.
Class: Metabolism > Energy metabolism

The biological process of the nitrogen cycle is a complex interplay among many microorganisms catalyzing different reactions, where nitrogen is found in various oxidation states ranging from +5 in nitrate to -3 in ammonia. The core nitrogen cycle involves four reduction pathways and two oxidation pathways. Nitrogen fixation is the process of reducing atmospheric molecular nitrogen to ammonia, a biologically useful reduced form incorporated into amino acids and other vital compounds. The ability of fixing atmospheric nitrogen by the nitrogenase enzyme complex is present in restricted prokaryotes (diazotrophs). The other reduction pathways are assimilatory nitrate reduction and dissimilatory nitrate reduction both for conversion to ammonia, and denitrification. Denitrification is a respiration in which nitrate or nitrite is reduced as a terminal electron acceptor under low oxygen or anoxic conditions, producing gaseous nitrogen compounds (N2, NO and N2O) to the atmosphere. The two oxidation pathways are nitrification and anaerobic ammonium oxidation (anammox). Nitrification is the oxidation of ammonia (NH3) with oxygen into nitrite followed by the oxidation of nitrite into nitrate. The first step is performed by ammonia-oxidizing microorganisms (e.g., Nitrosomonas and Nitrosococcus) and the second step by nitrite-oxidizing microorganisms (e.g., Nitrobacter). Anammox is a biochemical process of oxidizing ammonium (NH4+) into dinitrogen gas (N2) using nitrite as an electron acceptor. It occurs in the anammoxosome, a membrane bound compartment inside the cytoplasm, of anammox bacteria (e.g., Planctomycetes).

Dissimilatory nitrate reduction, nitrate => ammonia (module M00530, partly present)
(1) Nitrate => Nitrite. Nitrite + Acceptor + H2O <=> Nitrate + Reduced acceptor (R00798, EC 1.7.99.-). Catalysed by nitrate reductase (cytochrome): Vch1786_II0360; nitrate reductase (cytochrome), electron transfer subunit: napB (Vch1786_II0361). Alternatively: 2 Ferrocytochrome + Nitrate <=> 2 Ferricytochrome + Nitrite + H2O (R03071, EC 1.9.6.1). Catalysed by nitrate reductase (cytochrome): Vch1786_II0360.
(2) Nitrite => Ammonia. Reaction R00787 or R05712. No gene is listed for this step.

Further reactions
  Ammonia => L-Glutamine. ATP + L-Glutamate + Ammonia <=> ADP + Orthophosphate + L-Glutamine (R00253, EC 6.3.1.2). Catalysed by glutamine synthetase: glnA (Vch1786_I2240).
  L-Glutamate <=> Ammonia. L-Glutamate + NAD+ + H2O <=> 2-Oxoglutarate + Ammonia + NADH + H+ (R00243, EC 1.4.1.2). Catalysed by glutamate dehydrogenase: Vch1786_I0991.
  L-Glutamate <=> Ammonia. L-Glutamate + NADP+ + H2O <=> 2-Oxoglutarate + Ammonia + NADPH + H+ (R00248, EC 1.4.1.13). Catalysed by glutamate synthase (NADPH) large chain: Vch1786_I1862, gltB (Vch1786_I1865); glutamate synthase (NADPH) small chain: gltD (Vch1786_I1863), gltD (Vch1786_I1866).
  L-Glutamine => L-Glutamate. 2 L-Glutamate + NADP+ <=> L-Glutamine + 2-Oxoglutarate + NADPH + H+ (R00114, EC 1.4.1.13). Catalysed by glutamate synthase (NADPH) large chain: Vch1786_I1862, gltB; glutamate synthase (NADPH) small chain: gltD.
  CO2 => HCO3-. HCO3- + H+ <=> CO2 + H2O (R10092, EC 4.2.1.1). Catalysed by carbonic anhydrase: Vch1786_I2897; carbonic anhydrase: cah (Vch1786_II0019).

Compounds on the reference map, across all species
Oxygen; CO2; Ammonia; L-Glutamate; Formate; L-Glutamine; Nitrite; Carbamoyl phosphate; Hydroxylamine; Nitrate; HCO3-; Formamide; Nitric oxide; Nitrogen; Nitrile; Nitrous oxide; Cyanate; Carbamate; Hydrazine; Nitroalkane

Related pathways
  Arginine biosynthesis; Alanine, aspartate and glutamate metabolism; Cyanoamino acid metabolism; Glyoxylate and dicarboxylate metabolism; Methane metabolism; Other carbon fixation pathways
